One subsystem of AGORA2 Streptococcus agalactiae FSL S3 337, a genome-scale metabolic model of Streptococcus agalactiae FSL S3 337, version 2.01: 14 reactions and 17 genes.

1. NAD Kinase, EC 2.7.1.23
   ATP + Nicotinamide adenine dinucleotide => ADP + proton + Nicotinamide adenine dinucleotide phosphate  (cytosol)
   Genes: SAG0037_RS119730

2. NAD kinase (dTTP), EC 2.7.1.23
   dTTP + Nicotinamide adenine dinucleotide => dTDP + proton + Nicotinamide adenine dinucleotide phosphate  (cytosol)
   Genes: SAG0037_RS119730

3. nicotinamide-nucleotide adenylyltransferase, EC 2.7.7.1, 2.7.7.18
   ATP + proton + NMN => Nicotinamide adenine dinucleotide + Diphosphate  (cytosol)
   Genes: SAG0037_RS112340

4. NMN phosphatase, EC 3.1.3.2
   ADP + proton + NMN => ATP + N-Ribosylnicotinamide  (cytosol)
   Genes: SAG0037_RS119280

5. Purine-Nucleoside Phosphorylase, EC 2.4.2.-, 2.4.2.1
   hydrogenphosphate + N-Ribosylnicotinamide <=> proton + Nicotinamide + alpha-D-Ribose 1-phosphate  (cytosol)
   Genes: (SAG0037_RS111465 or SAG0037_RS111455) or SAG0037_RS111455 or (WP_001866071.1 or WP_000173383.1 or deoD [WP_000022113.1])

6. nicotinamidase, EC 3.5.1.19
   Water + Nicotinamide => Nicotinate + Ammonium  (cytosol)
   Genes: SAG0037_RS112400

7. NAPRTase, EC 2.4.2.11
   proton + Nicotinate + 5-Phospho-alpha-D-ribose 1-diphosphate => Nicotinate D-ribonucleotide + Diphosphate  (cytosol)
   Genes: QOR44_RS01680 [WP_000276183.1] or SAG0037_RS117225

8. Nicotinate-Nucleotide Adenylyltransferase, EC 2.7.7.1, 2.7.7.18
   ATP + proton + Nicotinate D-ribonucleotide => Deamino-NAD+ + Diphosphate  (cytosol)
   Genes: 1154795.3.1853_4.peg

9. NAD synthase (nh3), EC 6.3.1.5, 6.3.5.1
   ATP + Deamino-NAD+ + Ammonium => AMP + proton + Nicotinamide adenine dinucleotide + Diphosphate  (cytosol)
   Genes: 1154795.3.841.peg

10. NAD Synthase (Glutamine-Hydrolysing), EC 6.3.5.1
   ATP + Deamino-NAD+ + L-glutamine + Water => AMP + L-glutamate + proton + Nicotinamide adenine dinucleotide + Diphosphate  (cytosol)
   Genes: WP_001042256.1

11. Nicotinate-nucleotide dimethylbenzimidazole phosphoribosyltransferase, EC 2.4.2.21
   5,6-Dimethylbenzimidazole + Nicotinate D-ribonucleotide => N1-(5-Phospho-alpha-D-ribosyl)-5,6-dimethylbenzimidazole + proton + Nicotinate  (cytosol)

12. nucleotide phosphatase, EC 2.4.2.1
   proton + Nicotinate + alpha-D-Ribose 1-phosphate <=> Nicotinate D-ribonucleoside + hydrogenphosphate  (cytosol)
   Genes: (SAG0037_RS111455 or SAG0037_RS111465) or (deoD [WP_000022113.1] or WP_000173383.1 or WP_001866071.1)

13. Nicotinate D-Ribonucleotide Phosphohydrolase, EC 3.1.3.-, 3.1.3.5
   Water + Nicotinate D-ribonucleotide => Nicotinate D-ribonucleoside + hydrogenphosphate  (cytosol)
   Genes: SAG0037_RS115005

14. NADH peroxidase
   Hydrogen peroxide + proton + Nicotinamide adenine dinucleotide - reduced => 2 Water + Nicotinamide adenine dinucleotide  (cytosol)
   Genes: (SAG0037_RS117130 or SAG0037_RS115045) or (SAG0037_RS117130 or SAG0037_RS115045)

Subsystem: NAD metabolism